Lipoic acid metabolism in Wolbachia pipientis wMel
Subsystem of Path2Models BMID000000141406, a genome-scale metabolic model of Wolbachia pipientis wMel. It holds 5 reactions and 3 genes.
The model assigns no subsystems; reactions are grouped by the KEGG pathway of their KEGG reaction, so a group may be only a fragment of its pathway. Arrows are two-way because the pipeline did not curate directions.

reaction | equation | compartment | EC | gene rule | PMID
protein N6-(octanoyl)lysine:sulfur sulfurtransferase | 2 5'-deoxyadenosine + 2 L-methionine zwitterion + a [lipoyl-carrier protein] N6-lipoyl-L-lysine <-> 2 S-adenosyl-L-methionine + Protein N6-(octanoyl)lysine + 2 a sulfur acceptor | intracellular | 2.8.1.8 | WD0392 | -
octanoyl-[acp]:protein N6-octanoyltransferase | apoprotein + octanoyl-[acyl-carrier protein] <-> Protein N6-(octanoyl)lysine + holo-[acyl-carrier protein] | intracellular | 2.3.1.181 | WD1014 | -
lipoyl-[acp]:protein N6-lipoyltransferase | holo-[acyl-carrier protein] + a [lipoyl-carrier protein] N6-lipoyl-L-lysine <-> Lipoyl-[acp] + apoprotein | intracellular | 2.3.1.181 | WD1014 | -
octanoyl-[acp]:sulfur sulfurtransferase | 2 5'-deoxyadenosine + 2 L-methionine zwitterion + Lipoyl-[acp] <-> 2 S-adenosyl-L-methionine + 2 a sulfur acceptor + octanoyl-[acyl-carrier protein] | intracellular | 2.8.1.8 | WD0392 | -
ATP:lipoate adenylyltransferase | H(+) + lipoate + ATP <-> diphosphate(3-) + lipoyl-AMP(1-) | intracellular | 2.7.7.63 | MetaCyc_FBGN0037251_MONOMER | -